bin_5_unicycler (gzampieri/coco_paper): Folate Metabolism
Organism: an organism or community that the file does not name
9 reactions and 8 genes.
The model file names no subsystems; reactions are grouped by the subsystem or pathway that their identifiers have in BiGG, VMH, KEGG or MetaCyc, so a group may be only a fragment of its pathway.

1. Alkaline phosphatase  Dihydroneopterin, EC 3.1.3.1
   2-Amino-4-hydroxy-6-(erythro-1,2,3-trihydroxypropyl)dihydropteridine triphosphate + 3 H2O → Dihydroneopterin + 2 H+ + 3 Phosphate  (cytosol)
   Genes: bin_5_unicycler__1_1416

2. Formate-tetrahydrofolate ligase, EC 6.3.4.3
   ATP + Formate + 5,6,7,8-Tetrahydrofolate → 10-Formyltetrahydrofolate + ADP + Phosphate  (cytosol)
   Genes: bin_5_unicycler__1_598

3. Methenyltetrahydrofolate cyclohydrolase, EC 3.5.4.9
   H2O + 5,10-Methenyltetrahydrofolate ⇌ 10-Formyltetrahydrofolate + H+  (cytosol)
   Genes: bin_5_unicycler__1_453 or bin_5_unicycler__1_598

4. Glycolaldehyde dehydrogenase, EC 1.2.1.21
   Glycolaldehyde + H2O + NAD+ → Glycolate + 2 H+ + NADH  (cytosol)

5. Glycine Cleavage System, EC 2.1.2.10
   Glycine + NAD+ + 5,6,7,8-Tetrahydrofolate → CO2 + 5,10-Methylenetetrahydrofolate + NADH + Ammonium  (cytosol)
   Genes: bin_5_unicycler__1_151 or (bin_5_unicycler__1_150 and bin_5_unicycler__1_151)

6. Methylenetetrahydrofolate dehydrogenase (NADP), EC 1.5.1.5
   5,10-Methylenetetrahydrofolate + NADP+ ⇌ 5,10-Methenyltetrahydrofolate + NADPH  (cytosol)
   Genes: bin_5_unicycler__1_453 or bin_5_unicycler__1_598

7. 5 10 methylenetetrahydrofolatereductase  NADPH, EC 1.5.1.20
   2 H+ + 5,10-Methylenetetrahydrofolate + NADPH → 5-Methyltetrahydrofolate + NADP+  (cytosol)
   Genes: bin_5_unicycler__1_451

8. 2-amino-4-hydroxy-6-hydroxymethyldihydropteridine diphosphokinase
   ATP + 2 Amino 4 hydroxy 6 hydroxymethyl 7 8 dihydropteridine → AMP + H+ + 2 Amino 4 hydroxy 6 hydroxymethyl 7 8 dihydropteridine diphosphate C7H8N5O8P2  (cytosol)
   Genes: bin_5_unicycler__1_142

9. Dihydropteroate synthase, EC 2.5.1.15
   4-Aminobenzoate + 2 Amino 4 hydroxy 6 hydroxymethyl 7 8 dihydropteridine diphosphate C7H8N5O8P2 → Dihydropteroate + Diphosphate  (cytosol)
   Genes: bin_5_unicycler__1_487

Genes: bin_5_unicycler__1_1416, bin_5_unicycler__1_487, bin_5_unicycler__1_598, bin_5_unicycler__1_151, bin_5_unicycler__1_150, bin_5_unicycler__1_142, bin_5_unicycler__1_453, bin_5_unicycler__1_451